One subsystem of Mada106 (Talon-Jost/SynCom), a genome-scale metabolic model of an organism or community that the file does not name: 62 reactions and 13 genes.

1. Dodecanoyl-[acyl-carrier protein]:malonyl-CoA C-acyltransferase(decarboxylating, oxoacyl- and enoyl-reducing), EC 2.3.1.86
   H+ + NADH + (2E)-Dodecenoyl-[acp] → NAD + Dodecanoyl-ACP  (cytosol)
   Genes: gnl_DSMZ_unitig_0_quiver_consensus_1199479_1197977 or gnl_DSMZ_unitig_0_quiver_consensus_1283001_1281634 or gnl_DSMZ_unitig_0_quiver_consensus_1560203_1558659 or gnl_DSMZ_unitig_0_quiver_consensus_1649968_1649234 or gnl_DSMZ_unitig_0_quiver_consensus_211652_213187 or gnl_DSMZ_unitig_0_quiver_consensus_2405060_2406517 or gnl_DSMZ_unitig_0_quiver_consensus_502242_503696 or gnl_DSMZ_unitig_0_quiver_consensus_905796_904294

2. dodecanoyl-[acyl-carrier-protein]:malonyl-[acyl-carrier-protein] C-acyltransferase (decarboxylating), EC 2.3.1.86
   H+ + Dodecanoyl-ACP + Malonyl-acyl-carrierprotein- → CO2 + 3-oxotetradecanoyl-acp + ACP  (cytosol)
   Genes: gnl_DSMZ_unitig_0_quiver_consensus_1199479_1197977 or gnl_DSMZ_unitig_0_quiver_consensus_1283001_1281634 or gnl_DSMZ_unitig_0_quiver_consensus_1560203_1558659 or gnl_DSMZ_unitig_0_quiver_consensus_1896569_1897531 or gnl_DSMZ_unitig_0_quiver_consensus_1897956_1899170 or gnl_DSMZ_unitig_0_quiver_consensus_211652_213187 or gnl_DSMZ_unitig_0_quiver_consensus_2405060_2406517 or gnl_DSMZ_unitig_0_quiver_consensus_502242_503696 or gnl_DSMZ_unitig_0_quiver_consensus_905796_904294

3. (3R)-3-Hydroxytetradecanoyl-[acyl-carrier-protein]:NADP+ oxidoreductase, EC 2.3.1.86
   NADP + HMA ⇌ H+ + NADPH + 3-oxotetradecanoyl-acp  (cytosol)
   Genes: gnl_DSMZ_unitig_0_quiver_consensus_1199479_1197977 or gnl_DSMZ_unitig_0_quiver_consensus_1283001_1281634 or gnl_DSMZ_unitig_0_quiver_consensus_1560203_1558659 or gnl_DSMZ_unitig_0_quiver_consensus_211652_213187 or gnl_DSMZ_unitig_0_quiver_consensus_2405060_2406517 or gnl_DSMZ_unitig_0_quiver_consensus_497391_496633 or gnl_DSMZ_unitig_0_quiver_consensus_502242_503696 or gnl_DSMZ_unitig_0_quiver_consensus_905796_904294

4. (3R)-3-Hydroxybutanoyl-[acyl-carrier-protein] hydro-lyase, EC 4.2.1.59, 4.2.1.58, 4.2.1.60, 4.2.1.61
   (R)-3-Hydroxybutanoyl-[acyl-carrier protein] → H2O + But-2-enoyl-[acyl-carrier protein]  (cytosol)

5. Butyryl-[acyl-carrier protein]:malonyl-CoA C-acyltransferase(decarboxylating, oxoacyl- and enoyl-reducing), EC 2.3.1.86
   H+ + NADH + But-2-enoyl-[acyl-carrier protein] → NAD + Butyryl-ACP  (cytosol)
   Genes: gnl_DSMZ_unitig_0_quiver_consensus_1199479_1197977 or gnl_DSMZ_unitig_0_quiver_consensus_1283001_1281634 or gnl_DSMZ_unitig_0_quiver_consensus_1560203_1558659 or gnl_DSMZ_unitig_0_quiver_consensus_1649968_1649234 or gnl_DSMZ_unitig_0_quiver_consensus_211652_213187 or gnl_DSMZ_unitig_0_quiver_consensus_2405060_2406517 or gnl_DSMZ_unitig_0_quiver_consensus_502242_503696 or gnl_DSMZ_unitig_0_quiver_consensus_905796_904294

6. butyryl-[acyl-carrier protein]:malonyl-[acyl-carrier-protein] C-acyltransferase (decarboxylating), EC 2.3.1.86
   H+ + Butyryl-ACP + Malonyl-acyl-carrierprotein- → CO2 + 3-Oxohexanoyl-[acp] + ACP  (cytosol)
   Genes: gnl_DSMZ_unitig_0_quiver_consensus_1199479_1197977 or gnl_DSMZ_unitig_0_quiver_consensus_1283001_1281634 or gnl_DSMZ_unitig_0_quiver_consensus_1560203_1558659 or gnl_DSMZ_unitig_0_quiver_consensus_1896569_1897531 or gnl_DSMZ_unitig_0_quiver_consensus_1897956_1899170 or gnl_DSMZ_unitig_0_quiver_consensus_211652_213187 or gnl_DSMZ_unitig_0_quiver_consensus_2405060_2406517 or gnl_DSMZ_unitig_0_quiver_consensus_502242_503696 or gnl_DSMZ_unitig_0_quiver_consensus_905796_904294

7. (3R)-3-Hydroxyhexanoyl-[acyl-carrier-protein]:NADP+ oxidoreductase, EC 2.3.1.86
   NADP + D-3-Hydroxyhexanoyl-[acp] ⇌ H+ + NADPH + 3-Oxohexanoyl-[acp]  (cytosol)
   Genes: gnl_DSMZ_unitig_0_quiver_consensus_1199479_1197977 or gnl_DSMZ_unitig_0_quiver_consensus_1283001_1281634 or gnl_DSMZ_unitig_0_quiver_consensus_1560203_1558659 or gnl_DSMZ_unitig_0_quiver_consensus_211652_213187 or gnl_DSMZ_unitig_0_quiver_consensus_2405060_2406517 or gnl_DSMZ_unitig_0_quiver_consensus_497391_496633 or gnl_DSMZ_unitig_0_quiver_consensus_502242_503696 or gnl_DSMZ_unitig_0_quiver_consensus_905796_904294

8. 3-hydroxyacyl-[acyl-carrier-protein] dehydratase (n-C4:0), EC 4.2.1.59, 4.2.1.58, 4.2.1.60, 4.2.1.61
   (R)-3-Hydroxyacyl-[acyl-carrier protein] ⇌ H2O + But-2-enoyl-[acyl-carrier protein]  (cytosol)

9. (3R)-3-Hydroxybutanoyl-[acyl-carrier-protein] hydro-lyase, EC 2.3.1.86
   D-3-Hydroxyhexanoyl-[acp] ⇌ H2O + (2E)-Hexenoyl-[acp]  (cytosol)
   Genes: gnl_DSMZ_unitig_0_quiver_consensus_1199479_1197977 or gnl_DSMZ_unitig_0_quiver_consensus_1283001_1281634 or gnl_DSMZ_unitig_0_quiver_consensus_1560203_1558659 or gnl_DSMZ_unitig_0_quiver_consensus_211652_213187 or gnl_DSMZ_unitig_0_quiver_consensus_2405060_2406517 or gnl_DSMZ_unitig_0_quiver_consensus_502242_503696 or gnl_DSMZ_unitig_0_quiver_consensus_905796_904294

10. Hexanoyl-[acyl-carrier protein]:malonyl-CoA C-acyltransferase(decarboxylating, oxoacyl- and enoyl-reducing), EC 2.3.1.86
   H+ + NADH + (2E)-Hexenoyl-[acp] → NAD + Hexanoyl-ACP  (cytosol)
   Genes: gnl_DSMZ_unitig_0_quiver_consensus_1199479_1197977 or gnl_DSMZ_unitig_0_quiver_consensus_1283001_1281634 or gnl_DSMZ_unitig_0_quiver_consensus_1560203_1558659 or gnl_DSMZ_unitig_0_quiver_consensus_1649968_1649234 or gnl_DSMZ_unitig_0_quiver_consensus_211652_213187 or gnl_DSMZ_unitig_0_quiver_consensus_2405060_2406517 or gnl_DSMZ_unitig_0_quiver_consensus_502242_503696 or gnl_DSMZ_unitig_0_quiver_consensus_905796_904294

11. hexanoyl-[acyl-carrier protein]:malonyl-[acyl-carrier-protein] C-acyltransferase (decarboxylating), EC 2.3.1.86
   H+ + Hexanoyl-ACP + Malonyl-acyl-carrierprotein- → CO2 + 3-oxooctanoyl-acp + ACP  (cytosol)
   Genes: gnl_DSMZ_unitig_0_quiver_consensus_1199479_1197977 or gnl_DSMZ_unitig_0_quiver_consensus_1283001_1281634 or gnl_DSMZ_unitig_0_quiver_consensus_1560203_1558659 or gnl_DSMZ_unitig_0_quiver_consensus_1896569_1897531 or gnl_DSMZ_unitig_0_quiver_consensus_1897956_1899170 or gnl_DSMZ_unitig_0_quiver_consensus_211652_213187 or gnl_DSMZ_unitig_0_quiver_consensus_2405060_2406517 or gnl_DSMZ_unitig_0_quiver_consensus_502242_503696 or gnl_DSMZ_unitig_0_quiver_consensus_905796_904294

12. (3R)-3-Hydroxyoctanoyl-[acyl-carrier-protein]:NADP+ oxidoreductase, EC 2.3.1.86
   NADP + (R)-3-Hydroxyoctanoyl-[acyl-carrier protein] ⇌ H+ + NADPH + 3-oxooctanoyl-acp  (cytosol)
   Genes: gnl_DSMZ_unitig_0_quiver_consensus_1199479_1197977 or gnl_DSMZ_unitig_0_quiver_consensus_1283001_1281634 or gnl_DSMZ_unitig_0_quiver_consensus_1560203_1558659 or gnl_DSMZ_unitig_0_quiver_consensus_211652_213187 or gnl_DSMZ_unitig_0_quiver_consensus_2405060_2406517 or gnl_DSMZ_unitig_0_quiver_consensus_497391_496633 or gnl_DSMZ_unitig_0_quiver_consensus_502242_503696 or gnl_DSMZ_unitig_0_quiver_consensus_905796_904294

13. (3R)-3-Hydroxypalmitoyl-[acyl-carrier-protein] hydro-lyase, EC 2.3.1.86
   R-3-hydroxypalmitoyl-acyl-carrierprotein- ⇌ H2O + (2E)-Hexadecenoyl-[acp]  (cytosol)
   Genes: gnl_DSMZ_unitig_0_quiver_consensus_1199479_1197977 or gnl_DSMZ_unitig_0_quiver_consensus_1283001_1281634 or gnl_DSMZ_unitig_0_quiver_consensus_1560203_1558659 or gnl_DSMZ_unitig_0_quiver_consensus_211652_213187 or gnl_DSMZ_unitig_0_quiver_consensus_2405060_2406517 or gnl_DSMZ_unitig_0_quiver_consensus_502242_503696 or gnl_DSMZ_unitig_0_quiver_consensus_905796_904294

14. Hexadecanoyl-[acyl-carrier protein]:malonyl-CoA C-acyltransferase(decarboxylating, oxoacyl- and enoyl-reducing), EC 2.3.1.86
   H+ + NADH + (2E)-Hexadecenoyl-[acp] → NAD + hexadecanoyl-acp  (cytosol)
   Genes: gnl_DSMZ_unitig_0_quiver_consensus_1199479_1197977 or gnl_DSMZ_unitig_0_quiver_consensus_1283001_1281634 or gnl_DSMZ_unitig_0_quiver_consensus_1560203_1558659 or gnl_DSMZ_unitig_0_quiver_consensus_1649968_1649234 or gnl_DSMZ_unitig_0_quiver_consensus_211652_213187 or gnl_DSMZ_unitig_0_quiver_consensus_2405060_2406517 or gnl_DSMZ_unitig_0_quiver_consensus_502242_503696 or gnl_DSMZ_unitig_0_quiver_consensus_905796_904294

15. trans hexadecenoyl-[acp] reductase, EC 1.3.1.9
   H+ + NADH + (2E)-Hexadecenoyl-[acp] → NAD + Palmitoyl-ACP  (cytosol)
   Genes: gnl_DSMZ_unitig_0_quiver_consensus_1649968_1649234

16. 3-oxoacyl-[acyl-carrier-protein] synthase (n-C18:0), EC 2.3.1.179, 2.3.1.41
   H+ + Malonyl-acyl-carrierprotein- + Palmitoyl-ACP → CO2 + ACP + 3-Oxooctadecanoyl-[acyl-carrier protein]  (cytosol)
   Genes: gnl_DSMZ_unitig_0_quiver_consensus_1897956_1899170

17. 3-oxoacyl-[acyl-carrier-protein] reductase (n-C18:0), EC 1.1.1.100
   H+ + NADPH + 3-Oxooctadecanoyl-[acyl-carrier protein] ⇌ NADP + R-3-Hydroxyoctadecanoyl-acyl-carrierprotein-  (cytosol)
   Genes: gnl_DSMZ_unitig_0_quiver_consensus_497391_496633

18. 3-hydroxyacyl-[acyl-carrier-protein] dehydratase (n-C18:0), EC 4.2.1.59, 4.2.1.58, 4.2.1.60, 4.2.1.61
   R-3-Hydroxyoctadecanoyl-acyl-carrierprotein- → H2O + trans-octadec-2-enoyl-[acyl-carrier protein]  (cytosol)

19. (3R)-3-Hydroxybutanoyl-[acyl-carrier-protein] hydro-lyase, EC 2.3.1.86
   (R)-3-Hydroxyoctanoyl-[acyl-carrier protein] → H2O + (2E)-Octenoyl-[acp]  (cytosol)
   Genes: gnl_DSMZ_unitig_0_quiver_consensus_1199479_1197977 or gnl_DSMZ_unitig_0_quiver_consensus_1283001_1281634 or gnl_DSMZ_unitig_0_quiver_consensus_1560203_1558659 or gnl_DSMZ_unitig_0_quiver_consensus_211652_213187 or gnl_DSMZ_unitig_0_quiver_consensus_2405060_2406517 or gnl_DSMZ_unitig_0_quiver_consensus_502242_503696 or gnl_DSMZ_unitig_0_quiver_consensus_905796_904294

20. Octanoyl-[acyl-carrier protein]:malonyl-CoA C-acyltransferase(decarboxylating, oxoacyl- and enoyl-reducing), EC 2.3.1.86
   H+ + NADH + (2E)-Octenoyl-[acp] → NAD + Octanoyl-ACP  (cytosol)
   Genes: gnl_DSMZ_unitig_0_quiver_consensus_1199479_1197977 or gnl_DSMZ_unitig_0_quiver_consensus_1283001_1281634 or gnl_DSMZ_unitig_0_quiver_consensus_1560203_1558659 or gnl_DSMZ_unitig_0_quiver_consensus_1649968_1649234 or gnl_DSMZ_unitig_0_quiver_consensus_211652_213187 or gnl_DSMZ_unitig_0_quiver_consensus_2405060_2406517 or gnl_DSMZ_unitig_0_quiver_consensus_502242_503696 or gnl_DSMZ_unitig_0_quiver_consensus_905796_904294

21. Octanoyl-[acyl-carrier protein]:malonyl-[acyl-carrier-protein] C-acyltransferase (decarboxylating), EC 2.3.1.86
   H+ + Octanoyl-ACP + Malonyl-acyl-carrierprotein- → CO2 + 3-oxodecanoyl-acp + ACP  (cytosol)
   Genes: gnl_DSMZ_unitig_0_quiver_consensus_1199479_1197977 or gnl_DSMZ_unitig_0_quiver_consensus_1283001_1281634 or gnl_DSMZ_unitig_0_quiver_consensus_1560203_1558659 or gnl_DSMZ_unitig_0_quiver_consensus_1896569_1897531 or gnl_DSMZ_unitig_0_quiver_consensus_1897956_1899170 or gnl_DSMZ_unitig_0_quiver_consensus_211652_213187 or gnl_DSMZ_unitig_0_quiver_consensus_2405060_2406517 or gnl_DSMZ_unitig_0_quiver_consensus_502242_503696 or gnl_DSMZ_unitig_0_quiver_consensus_905796_904294

22. (3R)-3-Hydroxydecanoyl-[acyl-carrier-protein]:NADP+ oxidoreductase, EC 2.3.1.86
   H+ + NADPH + 3-oxodecanoyl-acp → NADP + (R)-3-Hydroxydecanoyl-[acyl-carrier protein]  (cytosol)
   Genes: gnl_DSMZ_unitig_0_quiver_consensus_1199479_1197977 or gnl_DSMZ_unitig_0_quiver_consensus_1283001_1281634 or gnl_DSMZ_unitig_0_quiver_consensus_1560203_1558659 or gnl_DSMZ_unitig_0_quiver_consensus_211652_213187 or gnl_DSMZ_unitig_0_quiver_consensus_2405060_2406517 or gnl_DSMZ_unitig_0_quiver_consensus_497391_496633 or gnl_DSMZ_unitig_0_quiver_consensus_502242_503696 or gnl_DSMZ_unitig_0_quiver_consensus_905796_904294

23. (3R)-3-Hydroxybutanoyl-[acyl-carrier-protein] hydro-lyase, EC 2.3.1.86
   (R)-3-Hydroxydecanoyl-[acyl-carrier protein] ⇌ H2O + (2E)-Decenoyl-[acp]  (cytosol)
   Genes: gnl_DSMZ_unitig_0_quiver_consensus_1199479_1197977 or gnl_DSMZ_unitig_0_quiver_consensus_1283001_1281634 or gnl_DSMZ_unitig_0_quiver_consensus_1560203_1558659 or gnl_DSMZ_unitig_0_quiver_consensus_211652_213187 or gnl_DSMZ_unitig_0_quiver_consensus_2405060_2406517 or gnl_DSMZ_unitig_0_quiver_consensus_502242_503696 or gnl_DSMZ_unitig_0_quiver_consensus_905796_904294

24. Decanoyl-[acyl-carrier protein]:malonyl-CoA C-acyltransferase(decarboxylating, oxoacyl- and enoyl-reducing), EC 2.3.1.86
   H+ + NADH + (2E)-Decenoyl-[acp] → NAD + Decanoyl-ACP  (cytosol)
   Genes: gnl_DSMZ_unitig_0_quiver_consensus_1199479_1197977 or gnl_DSMZ_unitig_0_quiver_consensus_1283001_1281634 or gnl_DSMZ_unitig_0_quiver_consensus_1560203_1558659 or gnl_DSMZ_unitig_0_quiver_consensus_1649968_1649234 or gnl_DSMZ_unitig_0_quiver_consensus_211652_213187 or gnl_DSMZ_unitig_0_quiver_consensus_2405060_2406517 or gnl_DSMZ_unitig_0_quiver_consensus_502242_503696 or gnl_DSMZ_unitig_0_quiver_consensus_905796_904294

25. Decanoyl-[acyl-carrier protein]:malonyl-[acyl-carrier-protein] C-acyltransferase (decarboxylating), EC 2.3.1.86
   H+ + Decanoyl-ACP + Malonyl-acyl-carrierprotein- → CO2 + 3-oxododecanoyl-acp + ACP  (cytosol)
   Genes: gnl_DSMZ_unitig_0_quiver_consensus_1199479_1197977 or gnl_DSMZ_unitig_0_quiver_consensus_1283001_1281634 or gnl_DSMZ_unitig_0_quiver_consensus_1560203_1558659 or gnl_DSMZ_unitig_0_quiver_consensus_1896569_1897531 or gnl_DSMZ_unitig_0_quiver_consensus_1897956_1899170 or gnl_DSMZ_unitig_0_quiver_consensus_211652_213187 or gnl_DSMZ_unitig_0_quiver_consensus_2405060_2406517 or gnl_DSMZ_unitig_0_quiver_consensus_502242_503696 or gnl_DSMZ_unitig_0_quiver_consensus_905796_904294

26. (3R)-3-Hydroxydodecanoyl-[acyl-carrier-protein]:NADP+ oxidoreductase, EC 2.3.1.86
   NADP + D-3-Hydroxydodecanoyl-[acp] ⇌ H+ + NADPH + 3-oxododecanoyl-acp  (cytosol)
   Genes: gnl_DSMZ_unitig_0_quiver_consensus_1199479_1197977 or gnl_DSMZ_unitig_0_quiver_consensus_1283001_1281634 or gnl_DSMZ_unitig_0_quiver_consensus_1560203_1558659 or gnl_DSMZ_unitig_0_quiver_consensus_211652_213187 or gnl_DSMZ_unitig_0_quiver_consensus_2405060_2406517 or gnl_DSMZ_unitig_0_quiver_consensus_497391_496633 or gnl_DSMZ_unitig_0_quiver_consensus_502242_503696 or gnl_DSMZ_unitig_0_quiver_consensus_905796_904294

27. (3R)-3-Hydroxypalmitoyl-[acyl-carrier-protein] hydro-lyase, EC 2.3.1.86
   HMA ⇌ H2O + (2E)-Tetradecenoyl-[acp]  (cytosol)
   Genes: gnl_DSMZ_unitig_0_quiver_consensus_1199479_1197977 or gnl_DSMZ_unitig_0_quiver_consensus_1283001_1281634 or gnl_DSMZ_unitig_0_quiver_consensus_1560203_1558659 or gnl_DSMZ_unitig_0_quiver_consensus_211652_213187 or gnl_DSMZ_unitig_0_quiver_consensus_2405060_2406517 or gnl_DSMZ_unitig_0_quiver_consensus_502242_503696 or gnl_DSMZ_unitig_0_quiver_consensus_905796_904294

28. Tetradecanoyl-[acyl-carrier protein]:malonyl-CoA C-acyltransferase(decarboxylating, oxoacyl- and enoyl-reducing), EC 2.3.1.86
   H+ + NADH + (2E)-Tetradecenoyl-[acp] → NAD + Myristoyl-ACP  (cytosol)
   Genes: gnl_DSMZ_unitig_0_quiver_consensus_1199479_1197977 or gnl_DSMZ_unitig_0_quiver_consensus_1283001_1281634 or gnl_DSMZ_unitig_0_quiver_consensus_1560203_1558659 or gnl_DSMZ_unitig_0_quiver_consensus_1649968_1649234 or gnl_DSMZ_unitig_0_quiver_consensus_211652_213187 or gnl_DSMZ_unitig_0_quiver_consensus_2405060_2406517 or gnl_DSMZ_unitig_0_quiver_consensus_502242_503696 or gnl_DSMZ_unitig_0_quiver_consensus_905796_904294

29. Tetradecanoyl-[acyl-carrier protein]:malonyl-[acyl-carrier-protein] C-acyltransferase (decarboxylating), EC 2.3.1.86
   H+ + Myristoyl-ACP + Malonyl-acyl-carrierprotein- → CO2 + 3-oxohexadecanoyl-acp + ACP  (cytosol)
   Genes: gnl_DSMZ_unitig_0_quiver_consensus_1199479_1197977 or gnl_DSMZ_unitig_0_quiver_consensus_1283001_1281634 or gnl_DSMZ_unitig_0_quiver_consensus_1560203_1558659 or gnl_DSMZ_unitig_0_quiver_consensus_1896569_1897531 or gnl_DSMZ_unitig_0_quiver_consensus_1897956_1899170 or gnl_DSMZ_unitig_0_quiver_consensus_211652_213187 or gnl_DSMZ_unitig_0_quiver_consensus_2405060_2406517 or gnl_DSMZ_unitig_0_quiver_consensus_502242_503696 or gnl_DSMZ_unitig_0_quiver_consensus_905796_904294

30. (3R)-3-Hydroxypalmitoyl-[acyl-carrier-protein]:NADP+ oxidoreductase, EC 2.3.1.86
   NADP + R-3-hydroxypalmitoyl-acyl-carrierprotein- ⇌ H+ + NADPH + 3-oxohexadecanoyl-acp  (cytosol)
   Genes: gnl_DSMZ_unitig_0_quiver_consensus_1199479_1197977 or gnl_DSMZ_unitig_0_quiver_consensus_1283001_1281634 or gnl_DSMZ_unitig_0_quiver_consensus_1560203_1558659 or gnl_DSMZ_unitig_0_quiver_consensus_211652_213187 or gnl_DSMZ_unitig_0_quiver_consensus_2405060_2406517 or gnl_DSMZ_unitig_0_quiver_consensus_497391_496633 or gnl_DSMZ_unitig_0_quiver_consensus_502242_503696 or gnl_DSMZ_unitig_0_quiver_consensus_905796_904294

31. (3R)-3-Hydroxybutanoyl-[acyl-carrier protein]:NADP+ oxidoreductase, EC 2.3.1.86
   NADP + (R)-3-Hydroxybutanoyl-[acyl-carrier protein] ⇌ H+ + NADPH + Acetoacetyl-ACP  (cytosol)
   Genes: gnl_DSMZ_unitig_0_quiver_consensus_1199479_1197977 or gnl_DSMZ_unitig_0_quiver_consensus_1283001_1281634 or gnl_DSMZ_unitig_0_quiver_consensus_1560203_1558659 or gnl_DSMZ_unitig_0_quiver_consensus_211652_213187 or gnl_DSMZ_unitig_0_quiver_consensus_2405060_2406517 or gnl_DSMZ_unitig_0_quiver_consensus_497391_496633 or gnl_DSMZ_unitig_0_quiver_consensus_502242_503696 or gnl_DSMZ_unitig_0_quiver_consensus_905796_904294

32. acyl-[acyl-carrier-protein]:NAD+ oxidoreductase, EC 1.3.1.9
   H+ + NADH + trans-2,3-Dehydroacyl-[acyl-carrier protein] → NAD + Acyl-[acyl-carrier protein]  (cytosol)
   Genes: gnl_DSMZ_unitig_0_quiver_consensus_1649968_1649234

33. (3R)-3-Hydroxypalmitoyl-[acyl-carrier protein] hydro-lyase, EC 4.2.1.59, 4.2.1.58, 4.2.1.60, 4.2.1.61
   R-3-hydroxypalmitoyl-acyl-carrierprotein- ⇌ H2O + 2-Hexadecenoyl-[acyl-carrier protein]  (cytosol)

34. rxn07579, EC 1.3.1.9
   H+ + NADH + (2E)-Octadecenoyl-[acp] → NAD + Stearoyl-[acyl-carrier protein]  (cytosol)
   Genes: gnl_DSMZ_unitig_0_quiver_consensus_1649968_1649234

35. 3-oxoacyl-[acyl-carrier-protein] synthase (n-C12:1), EC 2.3.1.179, 2.3.1.41
   H+ + Malonyl-acyl-carrierprotein- + cis-dec-3-enoyl-[acyl-carrier protein] → CO2 + ACP + 3-oxo-cis-dodec-5-enoyl-[acyl-carrier protein]  (cytosol)
   Genes: gnl_DSMZ_unitig_0_quiver_consensus_1897956_1899170

36. 3-oxoacyl-[acyl-carrier-protein] reductase (n-C12:1), EC 1.1.1.100
   H+ + NADPH + 3-oxo-cis-dodec-5-enoyl-[acyl-carrier protein] ⇌ NADP + (R)-3-hydroxy-cis-dodec-5-enoyl-[acyl-carrier protein]  (cytosol)
   Genes: gnl_DSMZ_unitig_0_quiver_consensus_497391_496633

37. 3-hydroxyacyl-[acyl-carrier-protein] dehydratase (n-C12:1), EC 4.2.1.59, 4.2.1.58, 4.2.1.60, 4.2.1.61
   (R)-3-hydroxy-cis-dodec-5-enoyl-[acyl-carrier protein] → H2O + trans-3-cis-5-dodecenoyl-[acyl-carrier protein]  (cytosol)

38. enoyl-[acyl-carrier-protein] reductase (NADH) (n-C12:1), EC 1.3.1.9
   H+ + NADH + trans-3-cis-5-dodecenoyl-[acyl-carrier protein] ⇌ NAD + cis-dodec-5-enoyl-[acyl-carrier protein]  (cytosol)
   Genes: gnl_DSMZ_unitig_0_quiver_consensus_1649968_1649234

39. 3-oxoacyl-[acyl-carrier-protein] synthase (n-C14:1), EC 2.3.1.179, 2.3.1.41
   H+ + Malonyl-acyl-carrierprotein- + cis-dodec-5-enoyl-[acyl-carrier protein] → CO2 + ACP + 3-oxo-cis-myristol-7-eoyl-[acyl-carrier protein]  (cytosol)
   Genes: gnl_DSMZ_unitig_0_quiver_consensus_1897956_1899170

40. 3-oxoacyl-[acyl-carrier-protein] reductase (n-C14:1), EC 1.1.1.100
   H+ + NADPH + 3-oxo-cis-myristol-7-eoyl-[acyl-carrier protein] ⇌ NADP + (R)-3-hydroxy-cis-myristol-7-eoyl-[acyl-carrier protein]  (cytosol)
   Genes: gnl_DSMZ_unitig_0_quiver_consensus_497391_496633

41. 3-hydroxyacyl-[acyl-carrier-protein] dehydratase (n-C14:1), EC 4.2.1.59, 4.2.1.58, 4.2.1.60, 4.2.1.61
   (R)-3-hydroxy-cis-myristol-7-eoyl-[acyl-carrier protein] → H2O + trans-3-cis-7-myristoleoyl-[acyl-carrier protein]  (cytosol)

42. enoyl-[acyl-carrier-protein] reductase (NADH) (n-C14:1), EC 1.3.1.9
   H+ + NADH + trans-3-cis-7-myristoleoyl-[acyl-carrier protein] ⇌ NAD + Tetradecenoyl-ACP  (cytosol)
   Genes: gnl_DSMZ_unitig_0_quiver_consensus_1649968_1649234

43. 3-oxoacyl-[acyl-carrier-protein] synthase (n-C16:1), EC 2.3.1.179, 2.3.1.41
   H+ + Malonyl-acyl-carrierprotein- + Tetradecenoyl-ACP → CO2 + ACP + 3-oxo-cis-palm-9-eoyl-[acyl-carrier protein]  (cytosol)
   Genes: gnl_DSMZ_unitig_0_quiver_consensus_1897956_1899170

44. 3-oxoacyl-[acyl-carrier-protein] reductase (n-C16:1), EC 1.1.1.100
   H+ + NADPH + 3-oxo-cis-palm-9-eoyl-[acyl-carrier protein] ⇌ NADP + (R)-3-hydroxy-cis-palm-9-eoyl-[acyl-carrier protein]  (cytosol)
   Genes: gnl_DSMZ_unitig_0_quiver_consensus_497391_496633

45. 3-hydroxyacyl-[acyl-carrier-protein] dehydratase (n-C16:1), EC 4.2.1.59, 4.2.1.58, 4.2.1.60, 4.2.1.61
   (R)-3-hydroxy-cis-palm-9-eoyl-[acyl-carrier protein] → H2O + trans-3-cis-9-palmitoleoyl-[acyl-carrier protein]  (cytosol)

46. enoyl-[acyl-carrier-protein] reductase (NADH) (n-C16:1), EC 1.3.1.9
   H+ + NADH + trans-3-cis-9-palmitoleoyl-[acyl-carrier protein] ⇌ NAD + Hexadecenoyl-ACP  (cytosol)
   Genes: gnl_DSMZ_unitig_0_quiver_consensus_1649968_1649234

47. 3-oxoacyl-[acyl-carrier-protein] synthase (n-C18:1), EC 2.3.1.179, 2.3.1.41
   H+ + Malonyl-acyl-carrierprotein- + Hexadecenoyl-ACP → CO2 + ACP + 3-oxo-cis-vacc-11-enoyl-[acyl-carrier protein]  (cytosol)
   Genes: gnl_DSMZ_unitig_0_quiver_consensus_1897956_1899170

48. 3-oxoacyl-[acyl-carrier-protein] reductase (n-C18:1), EC 1.1.1.100
   H+ + NADPH + 3-oxo-cis-vacc-11-enoyl-[acyl-carrier protein] ⇌ NADP + (R)-3-hydroxy-cis-vacc-11-enoyl-[acyl-carrier protein]  (cytosol)
   Genes: gnl_DSMZ_unitig_0_quiver_consensus_497391_496633

49. 3-hydroxyacyl-[acyl-carrier-protein] dehydratase (n-C18:1), EC 4.2.1.59, 4.2.1.58, 4.2.1.60, 4.2.1.61
   (R)-3-hydroxy-cis-vacc-11-enoyl-[acyl-carrier protein] → H2O + trans-3-cis-11-vacceoyl-[acyl-carrier protein]  (cytosol)

50. enoyl-[acyl-carrier-protein] reductase (NADH) (n-C18:1), EC 1.3.1.9
   H+ + NADH + trans-3-cis-11-vacceoyl-[acyl-carrier protein] ⇌ NAD + Octadecenoyl-ACP  (cytosol)
   Genes: gnl_DSMZ_unitig_0_quiver_consensus_1649968_1649234

51. acyl-CoA oxidase (octadecanoyl-CoA), peroxisomal, EC 1.3.3.6
   H+ + O2 + strcoa → H2O2 + (2E)-Octadecenoyl-CoA  (cytosol)
   Genes: gnl_DSMZ_unitig_0_quiver_consensus_1452442_1450574 or gnl_DSMZ_unitig_0_quiver_consensus_2608946_2607795

52. acyl-CoA oxidase (hexadecanoyl-CoA), peroxisomal, EC 1.3.3.6
   O2 + Palmitoyl-CoA → H2O2 + (2E)-Hexadecenoyl-CoA  (cytosol)
   Genes: gnl_DSMZ_unitig_0_quiver_consensus_1452442_1450574 or gnl_DSMZ_unitig_0_quiver_consensus_2608946_2607795

53. acyl-CoA oxidase, EC 1.3.3.6
   O2 + Myristoyl-CoA → H2O2 + (2E)-Tetradecenoyl-CoA  (cytosol)
   Genes: gnl_DSMZ_unitig_0_quiver_consensus_1452442_1450574 or gnl_DSMZ_unitig_0_quiver_consensus_2608946_2607795

54. acyl-CoA oxidase (dodecanoyl-CoA), peroxisomal, EC 1.3.3.6
   O2 + Lauroyl-CoA → H2O2 + (2E)-Dodecenoyl-CoA  (cytosol)
   Genes: gnl_DSMZ_unitig_0_quiver_consensus_1452442_1450574 or gnl_DSMZ_unitig_0_quiver_consensus_2608946_2607795

55. acyl-CoA oxidase (decanoyl-CoA), peroxisomal, EC 1.3.3.6
   O2 + Decanoyl-CoA → H2O2 + (2E)-Decenoyl-CoA  (cytosol)
   Genes: gnl_DSMZ_unitig_0_quiver_consensus_1452442_1450574 or gnl_DSMZ_unitig_0_quiver_consensus_2608946_2607795

56. b-ketoacyl synthetase (Iso-C14:0), EC 2.3.1.179, 2.3.1.41
   12 H+ + 8 NADPH + 4 Malonyl-acyl-carrierprotein- + Iso-C6:0 ACP → 4 H2O + 4 CO2 + 8 NADP + 4 ACP + Iso-C14:0 ACP  (cytosol)
   Genes: gnl_DSMZ_unitig_0_quiver_consensus_1897956_1899170

57. b-ketoacyl synthetase (Iso-C15:0), EC 2.3.1.179, 2.3.1.41
   12 H+ + 8 NADPH + 4 Malonyl-acyl-carrierprotein- + Iso-C7:0 ACP → 4 H2O + 4 CO2 + 8 NADP + 4 ACP + iso-C15:0 ACP  (cytosol)
   Genes: gnl_DSMZ_unitig_0_quiver_consensus_1897956_1899170

58. b-ketoacyl synthetase (C15:0), EC 2.3.1.179, 2.3.1.41
   15 H+ + 10 NADPH + 5 Malonyl-acyl-carrierprotein- + Fatty Acid (n-C5:0 ACP) → 5 H2O + 5 CO2 + 10 NADP + 5 ACP + pentadecanoyl-ACP (n-C15:0ACP)  (cytosol)
   Genes: gnl_DSMZ_unitig_0_quiver_consensus_1897956_1899170

59. b-ketoacyl synthetase (Iso-C16:0), EC 2.3.1.179, 2.3.1.41
   15 H+ + 10 NADPH + 5 Malonyl-acyl-carrierprotein- + Iso-C6:0 ACP → 5 H2O + 5 CO2 + 10 NADP + 5 ACP + Iso-C16:0 ACP  (cytosol)
   Genes: gnl_DSMZ_unitig_0_quiver_consensus_1897956_1899170

60. b-ketoacyl synthetase (C17:0), EC 2.3.1.179, 2.3.1.41
   18 H+ + 12 NADPH + 6 Malonyl-acyl-carrierprotein- + Fatty Acid (n-C5:0 ACP) → 6 H2O + 6 CO2 + 12 NADP + 6 ACP + heptadecanoyl-ACP (n-C17:0ACP)  (cytosol)
   Genes: gnl_DSMZ_unitig_0_quiver_consensus_1897956_1899170

61. MALONYL-ACPDECARBOX-RXN, EC 2.3.1.179, 2.3.1.41
   H+ + Malonyl-acyl-carrierprotein- → CO2 + Acetyl-ACP  (cytosol)
   Genes: gnl_DSMZ_unitig_0_quiver_consensus_1897956_1899170

62. Acyl-[acyl-carrier-protein]:malonyl-[acyl-carrier-protein] C-acyltransferase (decarboxylating), EC 2.3.1.86
   H+ + Malonyl-acyl-carrierprotein- + Acetyl-ACP → CO2 + Acetoacetyl-ACP + ACP  (cytosol)
   Genes: gnl_DSMZ_unitig_0_quiver_consensus_1199479_1197977 or gnl_DSMZ_unitig_0_quiver_consensus_1283001_1281634 or gnl_DSMZ_unitig_0_quiver_consensus_1560203_1558659 or gnl_DSMZ_unitig_0_quiver_consensus_1896569_1897531 or gnl_DSMZ_unitig_0_quiver_consensus_1897956_1899170 or gnl_DSMZ_unitig_0_quiver_consensus_211652_213187 or gnl_DSMZ_unitig_0_quiver_consensus_2405060_2406517 or gnl_DSMZ_unitig_0_quiver_consensus_502242_503696 or gnl_DSMZ_unitig_0_quiver_consensus_905796_904294

Genes: gnl_DSMZ_unitig_0_quiver_consensus_1199479_1197977, gnl_DSMZ_unitig_0_quiver_consensus_1283001_1281634, gnl_DSMZ_unitig_0_quiver_consensus_1560203_1558659, gnl_DSMZ_unitig_0_quiver_consensus_1649968_1649234, gnl_DSMZ_unitig_0_quiver_consensus_211652_213187, gnl_DSMZ_unitig_0_quiver_consensus_2405060_2406517, gnl_DSMZ_unitig_0_quiver_consensus_502242_503696, gnl_DSMZ_unitig_0_quiver_consensus_905796_904294, gnl_DSMZ_unitig_0_quiver_consensus_497391_496633, gnl_DSMZ_unitig_0_quiver_consensus_1896569_1897531, gnl_DSMZ_unitig_0_quiver_consensus_1897956_1899170, gnl_DSMZ_unitig_0_quiver_consensus_1452442_1450574, gnl_DSMZ_unitig_0_quiver_consensus_2608946_2607795

Subsystem: (5Z)-dodecenoate biosynthesis II